One subsystem of SRR9205995.asm1 (Gibbons-Lab/2021_microbiome_course_data), a genome-scale metabolic model of an organism or community that the file does not name: 5 reactions and 8 genes.
The model file names no subsystems; reactions are grouped by the subsystem or pathway that their identifiers have in BiGG, VMH, KEGG or MetaCyc, so a group may be only a fragment of its pathway.

1. 1,3-propanediol dehydrogenase, EC 1.1.1.202
   3-Hydroxypropanal + H+ + NADH ⇌ 1,3-Propanediol + NAD+  (cytosol)
   Genes: k141_50_130

2. Isobutyryl-CoA mutase, EC 5.4.99.13
   Butanoyl-CoA ⇌ Isobutyryl-CoA  (cytosol)
   Genes: k141_50_197

3. 3-oxoacid CoA-transferase (Succinyl-CoA: acetoacetate), EC 2.8.3.5
   Acetoacetate + Succinyl-CoA ⇌ Acetoacetyl-CoA + Succinate  (cytosol)
   Genes: k141_31_28

4. Fumarate reductase / succinate dehydrogenase (irreversible) (periplasmic, membrane potential dissipating)
   2 H+ [periplasm] + Menaquinone 8 [cytosol] + Succinate [cytosol] → Fumarate [cytosol] + 2 H+ [cytosol] + Menaquinol 8 [cytosol]
   Genes: k141_20_41 or (k141_37_66 and k141_37_67 and k141_37_68)

5. Pyruvate,phosphate dikinase., EC 2.7.9.1
   ATP + Phosphate + Pyruvate → AMP + H+ + Phosphoenolpyruvate + Diphosphate  (cytosol)
   Genes: k141_50_192

Genes: k141_50_130, k141_20_41, k141_37_66, k141_37_67, k141_37_68, k141_50_197, k141_31_28, k141_50_192

Subsystem: Central Metabolism